One subsystem of GCA_900200035.1 (dienerlab/2026_strain_course), a genome-scale metabolic model of an organism or community that the file does not name: 44 reactions and 14 genes.

1. Succinyl-CoA:acetyl-CoA C-acyltransferase, EC 2.3.1.16, 2.3.1.9
   CoA + 3-Oxoadipyl-CoA => Acetyl-CoA + Succinyl-CoA  (cytosol)
   Genes: FZTC01000007_1_82 or FZTC01000019_1_107 or FZTC01000019_1_573 or FZTC01000022_1_259 or FZTC01000023_1_88 or FZTC01000034_1_29

2. (S)-3-Hydroxybutanoyl-CoA:NAD+ oxidoreductase, EC 1.1.1.35
   NAD + (S)-3-Hydroxybutyryl-CoA <=> H+ + NADH + Acetoacetyl-CoA  (cytosol)
   Genes: FZTC01000007_1_83 or FZTC01000019_1_105 or FZTC01000022_1_258

3. Phenylacetate:CoA ligase, EC 6.2.1.30
   ATP + CoA + PACT => PPi + 2 H+ + AMP + Phenylacetyl-CoA  (cytosol)
   Genes: FZTC01000019_1_108

4. 3-Hydroxypropionyl-CoA hydro-lyase, EC 4.2.1.17
   3-Hydroxypropanoyl-CoA <=> H2O + Acrylyl-CoA  (cytosol)
   Genes: FZTC01000007_1_83 or FZTC01000019_1_103 or FZTC01000019_1_104 or FZTC01000022_1_258

5. 3-Hydroxyisopentyl-CoA hydro-lyase, EC 4.2.1.17
   3-Hydroxyisovaleryl-CoA <=> H2O + H+ + Dimethylacryloyl-CoA  (cytosol)
   Genes: FZTC01000007_1_83 or FZTC01000019_1_103 or FZTC01000019_1_104 or FZTC01000022_1_258

6. (S)-3-Hydroxydodecanoyl-CoA hydro-lyase, EC 4.2.1.17
   (S)-3-Hydroxydodecanoyl-CoA <=> H2O + (2E)-Dodecenoyl-CoA  (cytosol)
   Genes: FZTC01000007_1_83 or FZTC01000019_1_103 or FZTC01000019_1_104 or FZTC01000022_1_258

7. (2S,3S)-3-Hydroxy-2-methylbutanoyl-CoA hydro-liase, EC 4.2.1.17
   2-methyl-3-hydroxy-butyryl-CoA <=> H2O + Tiglyl-CoA  (cytosol)
   Genes: FZTC01000007_1_83 or FZTC01000019_1_103 or FZTC01000019_1_104 or FZTC01000022_1_258

8. Enoyl-CoA-hydratase-1, EC 4.2.1.17
   H2O + H+ + Tiglyl-CoA <=> 3-Hydroxy-2-methyl-butyryl-CoA  (cytosol)
   Genes: FZTC01000007_1_83 or FZTC01000019_1_103 or FZTC01000019_1_104 or FZTC01000022_1_258

9. (S)-3-Hydroxyisobutyryl-CoA hydro-lyase, EC 4.2.1.17
   H2O + Methacrylyl-CoA <=> (S)-3-Hydroxyisobutyryl-CoA  (cytosol)
   Genes: FZTC01000007_1_83 or FZTC01000019_1_103 or FZTC01000019_1_104 or FZTC01000022_1_258

10. (S)-3-Hydroxyhexadecanoyl-CoA:NAD+ oxidoreductase, EC 1.1.1.35
   NAD + (S)-3-Hydroxyhexadecanoyl-CoA <=> H+ + NADH + 3-Oxopalmitoyl-CoA  (cytosol)
   Genes: FZTC01000007_1_83 or FZTC01000019_1_105 or FZTC01000022_1_258

11. (S)-3-Hydroxyhexadecanoyl-CoA hydro-lyase, EC 4.2.1.17
   (S)-3-Hydroxyhexadecanoyl-CoA <=> H2O + (2E)-Hexadecenoyl-CoA  (cytosol)
   Genes: FZTC01000007_1_83 or FZTC01000019_1_103 or FZTC01000019_1_104 or FZTC01000022_1_258

12. (S)-3-Hydroxydodecanoyl-CoA:NAD+ oxidoreductase, EC 1.1.1.35
   NAD + (S)-3-Hydroxydodecanoyl-CoA <=> H+ + NADH + 3-Oxododecanoyl-CoA  (cytosol)
   Genes: FZTC01000007_1_83 or FZTC01000019_1_105 or FZTC01000022_1_258

13. (S)-Hydroxydecanoyl-CoA:NAD+ oxidoreductase, EC 1.1.1.35
   NAD + (S)-Hydroxydecanoyl-CoA <=> H+ + NADH + 3-Oxodecanoyl-CoA  (cytosol)
   Genes: FZTC01000007_1_83 or FZTC01000019_1_105 or FZTC01000022_1_258

14. (S)-Hydroxydecanoyl-CoA hydro-lyase, EC 4.2.1.17
   (S)-Hydroxydecanoyl-CoA <=> H2O + (2E)-Decenoyl-CoA  (cytosol)
   Genes: FZTC01000007_1_83 or FZTC01000019_1_103 or FZTC01000019_1_104 or FZTC01000022_1_258

15. (S)-Hydroxyoctanoyl-CoA:NAD+ oxidoreductase, EC 1.1.1.35
   NAD + (S)-Hydroxyoctanoyl-CoA <=> H+ + NADH + 3-Oxooctanoyl-CoA  (cytosol)
   Genes: FZTC01000007_1_83 or FZTC01000019_1_105 or FZTC01000022_1_258

16. (S)-Hydroxyoctanoyl-CoA hydro-lyase, EC 4.2.1.17
   (S)-Hydroxyoctanoyl-CoA <=> H2O + (2E)-Octenoyl-CoA  (cytosol)
   Genes: FZTC01000007_1_83 or FZTC01000019_1_103 or FZTC01000019_1_104 or FZTC01000022_1_258

17. (S)-Hydroxyhexanoyl-CoA:NAD+ oxidoreductase, EC 1.1.1.35
   NAD + (S)-Hydroxyhexanoyl-CoA <=> H+ + NADH + 3-Oxohexanoyl-CoA  (cytosol)
   Genes: FZTC01000007_1_83 or FZTC01000019_1_105 or FZTC01000022_1_258

18. (S)-Hydroxyhexanoyl-CoA hydro-lyase, EC 4.2.1.17
   (S)-Hydroxyhexanoyl-CoA <=> H2O + (2E)-Hexenoyl-CoA  (cytosol)
   Genes: FZTC01000007_1_83 or FZTC01000019_1_103 or FZTC01000019_1_104 or FZTC01000022_1_258

19. 3alpha,7alpha,24-trihydroxy-5beta-cholestanoyl-CoA:NAD+ oxidoreductase, EC 1.1.1.35
   NAD + 3alpha,7alpha,24-Trihydroxy-5beta-cholestanoyl-CoA <=> H+ + NADH + 3alpha,7alpha-Dihydroxy-5beta-24-oxocholestanoyl-CoA  (cytosol)
   Genes: FZTC01000007_1_83 or FZTC01000019_1_105 or FZTC01000022_1_258

20. 3alpha,7alpha,12alpha,24-tetrahydroxy-5beta-cholestanoyl-CoA:NAD+ oxidoreductase, EC 1.1.1.35
   NAD + 3alpha,7alpha,12alpha,24-Tetrahydroxy-5beta-cholestanoyl-CoA <=> H+ + NADH + 3alpha,7alpha,12alpha-Trihydroxy-5beta-24-oxocholestanoyl-CoA  (cytosol)
   Genes: FZTC01000007_1_83 or FZTC01000019_1_105 or FZTC01000022_1_258

21. 3alpha,7alpha,12alpha,24-tetrahydroxy-5beta-cholestanoyl-CoA:NAD+ oxidoreductase, EC 1.1.1.35
   NAD + (24R,25R)-3alpha,7alpha,12alpha,24-Tetrahydroxy-5beta-cholestan-26- oyl-CoA <=> H+ + NADH + 3alpha,7alpha,12alpha-Trihydroxy-5beta-24-oxocholestanoyl-CoA  (cytosol)
   Genes: FZTC01000007_1_83 or FZTC01000019_1_105 or FZTC01000022_1_258

22. (3S)-3-Hydroxyacyl-CoA:NAD+ oxidoreductase, EC 1.1.1.35
   NAD + (Hydroxymethylphenyl)succinyl-CoA <=> H+ + NADH + Benzoylsuccinyl-CoA  (cytosol)
   Genes: FZTC01000007_1_83 or FZTC01000019_1_105 or FZTC01000022_1_258

23. cis-2-Methyl-5-isopropylhexa-2,5-dienoyl-CoA hydro-lyase, EC 4.2.1.17
   H2O + cis-2-Methyl-5-isopropylhexa-2,5-dienoyl-CoA <=> 3-Hydroxy-2,6-dimethyl-5-methylene-heptanoyl-CoA  (cytosol)
   Genes: FZTC01000007_1_83 or FZTC01000019_1_103 or FZTC01000019_1_104 or FZTC01000022_1_258

24. trans-2-Methyl-5-isopropylhexa-2,5-dienoyl-CoA hydro-lyase, EC 4.2.1.17
   H2O + trans-2-Methyl-5-isopropylhexa-2,5-dienoyl-CoA <=> 3-Hydroxy-2,6-dimethyl-5-methylene-heptanoyl-CoA  (cytosol)
   Genes: FZTC01000007_1_83 or FZTC01000019_1_103 or FZTC01000019_1_104 or FZTC01000022_1_258

25. (S)-3-hydroxyacyl-CoA:NAD+ oxidoreductase, EC 1.1.1.35
   H+ + NADH + 3-Oxoadipyl-CoA => NAD + (3S)-3-Hydroxyadipyl-CoA  (cytosol)
   Genes: FZTC01000007_1_83 or FZTC01000019_1_105 or FZTC01000022_1_258

26. (3S)-3-hydroxyacyl-CoA hydro-lyase, EC 4.2.1.17
   H2O + 5-Carboxy-2-pentenoyl-CoA <=> H+ + (3S)-3-Hydroxyadipyl-CoA  (cytosol)
   Genes: FZTC01000007_1_83 or FZTC01000019_1_103 or FZTC01000019_1_104 or FZTC01000022_1_258

27. (3S)-3-Hydroxyacyl-CoA:NAD+ oxidoreductase, EC 1.1.1.35
   NAD + (S)-3-Hydroxyacyl-CoA <=> H+ + NADH + 3-Oxoacyl-CoA  (cytosol)
   Genes: FZTC01000007_1_83 or FZTC01000019_1_105 or FZTC01000022_1_258

28. (3S)-3-Hydroxyacyl-CoA hydro-lyase, EC 4.2.1.17
   (S)-3-Hydroxyacyl-CoA <=> H2O + trans-2-Enoyl-CoA  (cytosol)
   Genes: FZTC01000007_1_83 or FZTC01000019_1_103 or FZTC01000019_1_104 or FZTC01000022_1_258

29. (3R)-3-Hydroxyacyl-CoA hydro-lyase, EC 4.2.1.17
   (R)-3-Hydroxyacyl-CoA <=> H2O + cis-2,3-Dehydroacyl-CoA  (cytosol)
   Genes: FZTC01000007_1_83 or FZTC01000019_1_103 or FZTC01000019_1_104 or FZTC01000022_1_258

30. (S)-3-Hydroxytetradecanoyl-CoA:NAD+ oxidoreductase, EC 1.1.1.35
   H+ + NADH + 3-Oxotetradecanoyl-CoA => NAD + (S)-3-Hydroxytetradecanoyl-CoA  (cytosol)
   Genes: FZTC01000007_1_83 or FZTC01000019_1_105 or FZTC01000022_1_258

31. (S)-3-Hydroxytetradecanoyl-CoA hydro-lyase, EC 4.2.1.17
   (S)-3-Hydroxytetradecanoyl-CoA <=> H2O + (2E)-Tetradecenoyl-CoA  (cytosol)
   Genes: FZTC01000007_1_83 or FZTC01000019_1_103 or FZTC01000019_1_104 or FZTC01000022_1_258

32. rxn07679, EC 4.2.1.17
   3-Hydroxy-OPC8-CoA <=> H2O + trans-2-Enoyl-OPC8-CoA  (cytosol)
   Genes: FZTC01000007_1_83 or FZTC01000019_1_103 or FZTC01000019_1_104 or FZTC01000022_1_258

33. rxn07680, EC 1.1.1.35
   NAD + 3-Hydroxy-OPC8-CoA <=> H+ + NADH + 3-Oxo-OPC8-CoA  (cytosol)
   Genes: FZTC01000007_1_83 or FZTC01000019_1_105 or FZTC01000022_1_258

34. rxn07683, EC 4.2.1.17
   3-Hydroxy-OPC6-CoA <=> H2O + trans-2-Enoyl-OPC6-CoA  (cytosol)
   Genes: FZTC01000007_1_83 or FZTC01000019_1_103 or FZTC01000019_1_104 or FZTC01000022_1_258

35. rxn07684, EC 1.1.1.35
   NAD + 3-Hydroxy-OPC6-CoA <=> H+ + NADH + 3-Oxo-OPC6-CoA  (cytosol)
   Genes: FZTC01000007_1_83 or FZTC01000019_1_105 or FZTC01000022_1_258

36. rxn07687, EC 4.2.1.17
   3-Hydroxy-OPC4-CoA <=> H2O + trans-2-Enoyl-OPC4-CoA  (cytosol)
   Genes: FZTC01000007_1_83 or FZTC01000019_1_103 or FZTC01000019_1_104 or FZTC01000022_1_258

37. rxn07688, EC 1.1.1.35
   NAD + 3-Hydroxy-OPC4-CoA <=> H+ + NADH + 3-Oxo-OPC4-CoA  (cytosol)
   Genes: FZTC01000007_1_83 or FZTC01000019_1_105 or FZTC01000022_1_258

38. 3-hydroxy-5-methylhex-4-enoyl-CoA hydro-lyase, EC 4.2.1.17
   H2O + (2E)-5-Methylhexa-2,4-dienoyl-CoA <=> 3-Hydroxy-5-methylhex-4-enoyl-CoA  (cytosol)
   Genes: FZTC01000007_1_83 or FZTC01000019_1_103 or FZTC01000019_1_104 or FZTC01000022_1_258

39. 3-hydroxy-5-methylhex-4-enoyl-CoA:NAD+ oxidoreductase, EC 1.1.1.35
   NAD + 3-Hydroxy-5-methylhex-4-enoyl-CoA <=> H+ + NADH + 5-Methyl-3-oxo-4-hexenoyl-CoA  (cytosol)
   Genes: FZTC01000007_1_83 or FZTC01000019_1_105 or FZTC01000022_1_258

40. 3-hydroxyacyl-CoA dehydratase (3-hydroxyoctadecanoyl-CoA), EC 4.2.1.17
   (S)-3-Hydroxyoctadecanoyl-CoA <=> H2O + (2E)-Octadecenoyl-CoA  (cytosol)
   Genes: FZTC01000007_1_83 or FZTC01000019_1_103 or FZTC01000019_1_104 or FZTC01000022_1_258

41. 3-hydroxyacyl-CoA dehydrogenase (3-oxooctadecanoyl-CoA), EC 1.1.1.35
   NAD + (S)-3-Hydroxyoctadecanoyl-CoA => H+ + NADH + 3-Oxostearoyl-CoA  (cytosol)
   Genes: FZTC01000007_1_83 or FZTC01000019_1_105 or FZTC01000022_1_258

42. Nucleoside triphosphate pyrophosphorylase (dttp), EC 3.3.2.12
   H2O + TTP => PPi + 2 H+ + dTMP  (cytosol)
   Genes: FZTC01000014_1_255 or FZTC01000019_1_104 or FZTC01000019_1_97

43. Enoyl-CoA hydratase, EC 4.2.1.17
   H2O + H+ + Methacrylyl-CoA <=> 3-Hydroxyisobutyryl-CoA  (cytosol)
   Genes: FZTC01000007_1_83 or FZTC01000019_1_103 or FZTC01000019_1_104 or FZTC01000022_1_258

44. 3-Hydroxy-2-methylpropanoate:NAD+ oxidoreductase, EC 1.1.1.35
   NAD + (2R)-3-hydroxy-2-methylpropanoate <=> H+ + NADH + (2S)-2-methyl-3-oxopropanoate  (cytosol)
   Genes: FZTC01000007_1_83 or FZTC01000019_1_105 or FZTC01000022_1_258

Subsystem: phenylacetate degradation I (aerobic)